One subsystem of KBase model GCF_001543175.1, a genome-scale metabolic model of Aerococcus urinae: 80 reactions and 9 genes.
The model file names no subsystems; reactions are grouped by the subsystem or pathway that their identifiers have in BiGG, VMH, KEGG or MetaCyc, so a group may be only a fragment of its pathway.

1. Lysophospholipase L1 (2-acylglycerophosphoethanolamine, n-C16:1) (periplasm), EC 3.1.1.5
   H2O + 1-Acyl-sn-glycero-3-phosphoethanolamine hexadec-9-enoyl ⇌ H+ + Glycerophosphoethanolamine + hexadecenoate  (cytosol)
   Genes: AWM73_RS03805

2. Lysophospholipase L2 (2-acylglycerophosphoethanolamine, n-C12:0), EC 3.1.1.5
   H2O + 2-Acyl-sn-glycero-3-phosphoethanolamine dodecanoyl ⇌ H+ + Glycerophosphoethanolamine + ddca  (cytosol)
   Genes: AWM73_RS03805

3. Lysophospholipase L1 (2-acylglycerophosphoethanolamine, n-C18:1) (periplasm), EC 3.1.1.5
   H2O + L-2-Lysophosphatidylethanolamine ⇌ H+ + Glycerophosphoethanolamine + octadecenoate  (cytosol)
   Genes: AWM73_RS03805

4. Lysophospholipase L2 (2-acylglycerophosphoethanolamine, n-C16:0), EC 3.1.1.5
   H2O + 2-Acyl-sn-glycero-3-phosphoethanolamine (n-C16:0) ⇌ H+ + Palmitate + Glycerophosphoethanolamine  (cytosol)
   Genes: AWM73_RS03805

5. Lysophospholipase L1 (2-acylglycerophosphotidate, n-C16:0) (periplasm), EC 3.1.1.5
   H2O + 1-hexadecanoyl-sn-glycerol 3-phosphate ⇌ 2 H+ + Glycerol-3-phosphate + Palmitate  (cytosol)
   Genes: AWM73_RS03805

6. Lysophospholipase L2 (2-acylglycerophosphotidate, n-C12:0), EC 3.1.1.5
   H2O + 2-dodecanoyl-sn-glycerol 3-phosphate ⇌ 2 H+ + Glycerol-3-phosphate + ddca  (cytosol)
   Genes: AWM73_RS03805

7. Lysophospholipase L1 (2-acylglycerophosphotidate, n-C12:0) (periplasm), EC 3.1.1.5
   H2O + 1-dodecanoyl-sn-glycerol 3-phosphate ⇌ H+ + Glycerol-3-phosphate + ddca  (cytosol)
   Genes: AWM73_RS03805

8. Lysophospholipase L2 (2-acylglycerophosphotidate, n-C18:1), EC 3.1.1.5
   H2O + 2-octadec-11-enoyl-sn-glycerol 3-phosphate ⇌ 2 H+ + Glycerol-3-phosphate + octadecenoate  (cytosol)
   Genes: AWM73_RS03805

9. sn-Glycerol-3-phosphate:oxygen 2-oxidoreductase, EC 1.1.3.21
   O2 + Glycerol-3-phosphate → H2O2 + Glycerone-phosphate  (cytosol)
   Genes: glpO
   KEGG R00846

10. sn-Glycerol-3-phosphate:NADP+ 2-oxidoreductase, EC 1.1.1.94
   NADP + Glycerol-3-phosphate ⇌ NADPH + H+ + Glycerone-phosphate  (cytosol)
   Genes: AWM73_RS07750
   KEGG R00844

11. sn-Glycerol-3-phosphate:NAD+ 2-oxidoreductase, EC 1.1.1.8, 1.1.1.94
   NAD + Glycerol-3-phosphate ⇌ NADH + H+ + Glycerone-phosphate  (cytosol)
   Genes: AWM73_RS07750
   KEGG R00842

12. Lysophospholipase L1 (2-acylglycerophosphotidate, n-C18:1) (periplasm), EC 3.1.1.5
   H2O + 1-octadec-11-enoyl-sn-glycerol 3-phosphate ⇌ 2 H+ + Glycerol-3-phosphate + octadecenoate  (cytosol)
   Genes: AWM73_RS03805

13. glycerol-3-phosphate acyltransferase (C18:0), EC 2.3.1.15
   H+ + Glycerol-3-phosphate + Octadecanoyl-ACP → ACP + 1-octadecanoyl-sn-glycerol 3-phosphate  (cytosol)
   Genes: plsY and plsX

14. Lysophospholipase L1 (2-acylglycerophosphotidate, n-C18:0) (periplasm), EC 3.1.1.5
   H2O + 1-octadecanoyl-sn-glycerol 3-phosphate ⇌ H+ + Glycerol-3-phosphate + ocdca  (cytosol)
   Genes: AWM73_RS03805

15. Phosphatidylglycerol synthase (n-C16:0), EC 2.7.8.5
   Glycerol-3-phosphate + CDP-1,2-dihexadecanoylglycerol ⇌ CMP + Phosphatidylglycerophosphate dihexadecanoyl  (cytosol)
   Genes: pgsA

16. Phosphatidylglycerol synthase (n-C18:1), EC 2.7.8.5
   Glycerol-3-phosphate + CDP-1,2-dioctadec-11-enoylglycerol ⇌ CMP + Phosphatidylglycerophosphate dioctadec-11-enoyl  (cytosol)
   Genes: pgsA

17. Lysophospholipase L2 (2-acylglycerophosphotidate, n-C18:0), EC 3.1.1.5
   H2O + 2-octadecanoyl-sn-glycerol 3-phosphate ⇌ 2 H+ + Glycerol-3-phosphate + ocdca  (cytosol)
   Genes: AWM73_RS03805

18. Lysophospholipase L2 (2-acylglycerophosphotidate, n-C16:1), EC 3.1.1.5
   H2O + 2-hexadec-9-enoyl-sn-glycerol 3-phosphate ⇌ 2 H+ + Glycerol-3-phosphate + hexadecenoate  (cytosol)
   Genes: AWM73_RS03805

19. glycerol-3-phosphate acyltransferase (C12:0), EC 2.3.1.15
   Glycerol-3-phosphate + Dodecanoyl-ACP → ACP + 1-dodecanoyl-sn-glycerol 3-phosphate  (cytosol)
   Genes: plsY and plsX

20. 1-tetradecanoyl-sn-glycerol 3-phosphate O-acyltransferase (n-C12:0), EC 2.3.1.51
   H+ + Dodecanoyl-ACP + 1-dodecanoyl-sn-glycerol 3-phosphate → ACP + 1,2-didodecanoyl-sn-glycerol 3-phosphate  (cytosol)
   Genes: AWM73_RS04040

21. CDP-diacylglycerol synthetase (n-C12:0), EC 2.7.7.41
   CTP + 1,2-didodecanoyl-sn-glycerol 3-phosphate ⇌ PPi + H+ + CDP-1,2-didodecanoylglycerol  (cytosol)
   Genes: AWM73_RS04150

22. Phosphatidylglycerol synthase (n-C12:0), EC 2.7.8.5
   Glycerol-3-phosphate + CDP-1,2-didodecanoylglycerol ⇌ CMP + Phosphatidylglycerophosphate didodecanoyl  (cytosol)
   Genes: pgsA

23. Phosphatidylglycerol synthase (n-C18:0), EC 2.7.8.5
   Glycerol-3-phosphate + CDP-1,2-dioctadecanoylglycerol ⇌ CMP + Phosphatidylglycerophosphate dioctadecanoyl  (cytosol)
   Genes: pgsA

24. phosphatidylglycerol phosphate phosphatase (n-C18:0), EC 3.1.3.27
   H2O + Phosphatidylglycerophosphate dioctadecanoyl → Phosphate + H+ + Phosphatidylglycerol dioctadecanoyl  (cytosol)

25. Lysophospholipase L2 (2-acylglycerophosphotidate, n-C16:0), EC 3.1.1.5
   H2O + 2-hexadecanoyl-sn-glycerol 3-phosphate ⇌ 2 H+ + Glycerol-3-phosphate + Palmitate  (cytosol)
   Genes: AWM73_RS03805

26. glycerol-3-phosphate acyltransferase (C14:0), EC 2.3.1.15
   Glycerol-3-phosphate + Myristoyl-ACP → ACP + 1-tetradecanoyl-sn-glycerol 3-phosphate  (cytosol)
   Genes: plsY and plsX

27. 1-tetradecanoyl-sn-glycerol 3-phosphate O-acyltransferase (n-C14:0), EC 2.3.1.51
   H+ + Myristoyl-ACP + 1-tetradecanoyl-sn-glycerol 3-phosphate → ACP + 1,2-ditetradecanoyl-sn-glycerol 3-phosphate  (cytosol)
   Genes: AWM73_RS04040

28. CDP-diacylglycerol synthetase (n-C14:0), EC 2.7.7.41
   CTP + 1,2-ditetradecanoyl-sn-glycerol 3-phosphate ⇌ PPi + H+ + CDP-1,2-ditetradecanoylglycerol  (cytosol)
   Genes: AWM73_RS04150

29. Phosphatidylglycerol synthase (n-C14:0), EC 2.7.8.5
   Glycerol-3-phosphate + CDP-1,2-ditetradecanoylglycerol ⇌ CMP + Phosphatidylglycerophosphate ditetradecanoyl  (cytosol)
   Genes: pgsA

30. Lysophospholipase L1 (2-acylglycerophosphotidate, n-C14:0) (periplasm), EC 3.1.1.5
   H2O + 1-tetradecanoyl-sn-glycerol 3-phosphate ⇌ H+ + Glycerol-3-phosphate + Myristic acid  (cytosol)
   Genes: AWM73_RS03805

31. glycerol-3-phosphate acyltransferase (C18:1), EC 2.3.1.15
   2 H+ + Glycerol-3-phosphate + Octadecenoyl-ACP → ACP + 1-octadec-11-enoyl-sn-glycerol 3-phosphate  (cytosol)
   Genes: plsY and plsX

32. 1-octadec-7-enoyl-sn-glycerol 3-phosphate O-acyltransferase (n-C18:1), EC 2.3.1.51
   H+ + Octadecenoyl-ACP + 1-octadec-11-enoyl-sn-glycerol 3-phosphate → ACP + 1,2-dioctadec-11-enoyl-sn-glycerol 3-phosphate  (cytosol)
   Genes: AWM73_RS04040

33. CDP-diacylglycerol synthetase (n-C18:1), EC 2.7.7.41
   CTP + 1,2-dioctadec-11-enoyl-sn-glycerol 3-phosphate ⇌ PPi + H+ + CDP-1,2-dioctadec-11-enoylglycerol  (cytosol)
   Genes: AWM73_RS04150

34. Phosphatidylglycerol synthase (n-C14:1), EC 2.7.8.5
   Glycerol-3-phosphate + CDP-1,2-ditetradec-7-enoylglycerol ⇌ CMP + Phosphatidylglycerophosphate ditetradec-7-enoyl  (cytosol)
   Genes: pgsA

35. sn-Glycero-3-phosphoethanolamine glycerophosphohydrolase, EC 3.1.4.2, 3.1.4.46
   H2O + Glycerophosphoethanolamine ⇌ H+ + Glycerol-3-phosphate + Aminoethanol  (cytosol)
   Genes: AWM73_RS07460
   KEGG R01470

36. Lysophospholipase L2 (2-acylglycerophosphotidate, n-C14:0), EC 3.1.1.5
   H2O + 2-tetradecanoyl-sn-glycerol 3-phosphate ⇌ 2 H+ + Glycerol-3-phosphate + Myristic acid  (cytosol)
   Genes: AWM73_RS03805

37. glycerol-3-phosphate acyltransferase (C14:1), EC 2.3.1.15
   2 H+ + Glycerol-3-phosphate + Tetradecenoyl-ACP → ACP + 1-tetradec-7-enoyl-sn-glycerol 3-phosphate  (cytosol)
   Genes: plsY and plsX

38. Lysophospholipase L1 (2-acylglycerophosphotidate, n-C14:1) (periplasm), EC 3.1.1.5
   H2O + 1-tetradec-7-enoyl-sn-glycerol 3-phosphate → 2 H+ + Glycerol-3-phosphate + tetradecenoate  (cytosol)
   Genes: AWM73_RS03805

39. glycerol-3-phosphate acyltransferase (C16:1), EC 2.3.1.15
   2 H+ + Glycerol-3-phosphate + Hexadecenoyl-ACP → ACP + 1-hexadec-9-enoyl-sn-glycerol 3-phosphate  (cytosol)
   Genes: plsY and plsX

40. 1-hexadec-7-enoyl-sn-glycerol 3-phosphate O-acyltransferase (n-C16:1), EC 2.3.1.51
   H+ + Hexadecenoyl-ACP + 1-hexadec-9-enoyl-sn-glycerol 3-phosphate → ACP + 1,2-dihexadec-9-enoyl-sn-glycerol 3-phosphate  (cytosol)
   Genes: AWM73_RS04040

41. CDP-diacylglycerol synthetase (n-C16:1), EC 2.7.7.41
   CTP + 1,2-dihexadec-9-enoyl-sn-glycerol 3-phosphate ⇌ PPi + H+ + CDP-1,2-dihexadec-9-enoylglycerol  (cytosol)
   Genes: AWM73_RS04150

42. Phosphatidylglycerol synthase (n-C16:1), EC 2.7.8.5
   Glycerol-3-phosphate + CDP-1,2-dihexadec-9-enoylglycerol ⇌ CMP + Phosphatidylglycerophosphate dihexadec-9-enoyl  (cytosol)
   Genes: pgsA

43. Lysophospholipase L1 (2-acylglycerophosphotidate, n-C16:1) (periplasm), EC 3.1.1.5
   H2O + 1-hexadec-9-enoyl-sn-glycerol 3-phosphate ⇌ 2 H+ + Glycerol-3-phosphate + hexadecenoate  (cytosol)
   Genes: AWM73_RS03805

44. glycerol-3-phosphate acyltransferase (C16:0), EC 2.3.1.15
   2 H+ + Glycerol-3-phosphate + Palmitoyl-ACP → ACP + 1-hexadecanoyl-sn-glycerol 3-phosphate  (cytosol)
   Genes: plsY and plsX

45. 1-hexadecanoyl-sn-glycerol 3-phosphate O-acyltransferase (n-C16:0), EC 2.3.1.51
   H+ + Palmitoyl-ACP + 1-hexadecanoyl-sn-glycerol 3-phosphate → ACP + 1,2-dihexadecanoyl-sn-glycerol 3-phosphate  (cytosol)
   Genes: AWM73_RS04040

46. CDP-diacylglycerol synthetase (n-C16:0), EC 2.7.7.41
   CTP + 1,2-dihexadecanoyl-sn-glycerol 3-phosphate ⇌ PPi + H+ + CDP-1,2-dihexadecanoylglycerol  (cytosol)
   Genes: AWM73_RS04150

47. CDPglycerol phosphoglycerohydrolase, EC 3.6.1.16
   CMP + 2 H+ + Glycerol-3-phosphate → H2O + CDPglycerol  (cytosol)
   KEGG R00855

48. Lysophospholipase L1 (2-acylglycerophosphoglycerol, n-C16:1) (periplasm), EC 3.1.1.5
   H2O + 1-Acyl-sn-glycero-3-phosphoglycerol hexadec-9-enoyl ⇌ H+ + Glycerophosphoglycerol + hexadecenoate  (cytosol)
   Genes: AWM73_RS03805

49. Glycerophosphodiester phosphodiesterase (Glycerophosphoglycerol), EC 3.1.4.46
   H2O + Glycerophosphoglycerol → H+ + Glycerol-3-phosphate + Glycerol  (cytosol)
   Genes: AWM73_RS07460

50. Lysophospholipase L2 (2-acylglycerophosphoglycerol, n-C12:0), EC 3.1.1.5
   H2O + 2-Acyl-sn-glycero-3-phosphoglycerol dodecanoyl ⇌ H+ + ddca + Glycerophosphoglycerol  (cytosol)
   Genes: AWM73_RS03805

51. Lysophospholipase L1 (2-acylglycerophosphoethanolamine, n-C12:0) (periplasm), EC 3.1.1.5
   H2O + 1-Acyl-sn-glycero-3-phosphoethanolamine dodecanoyl ⇌ H+ + Glycerophosphoethanolamine + ddca  (cytosol)
   Genes: AWM73_RS03805

52. Lysophospholipase L2 (2-acylglycerophosphoethanolamine, n-C18:1), EC 3.1.1.5
   H2O + 2-Acyl-sn-glycero-3-phosphoethanolamine octadec-11-enoyl ⇌ H+ + Glycerophosphoethanolamine + octadecenoate  (cytosol)
   Genes: AWM73_RS03805

53. Lysophospholipase L2 (2-acylglycerophosphoethanolamine, n-C14:0), EC 3.1.1.5
   H2O + 2-Acyl-sn-glycero-3-phosphoethanolamine tetradecanoyl ⇌ H+ + Glycerophosphoethanolamine + Myristic acid  (cytosol)
   Genes: AWM73_RS03805

54. Lysophospholipase L2 (2-acylglycerophosphoethanolamine, n-C18:0), EC 3.1.1.5
   H2O + 2-Acyl-sn-glycero-3-phosphoethanolamine (n-C18:0) ⇌ H+ + Glycerophosphoethanolamine + ocdca  (cytosol)
   Genes: AWM73_RS03805

55. Lysophospholipase L1 (2-acylglycerophosphoethanolamine, n-C14:0) (periplasm), EC 3.1.1.5
   H2O + 1-Acyl-sn-glycero-3-phosphoethanolamine tetradecanoyl ⇌ H+ + Glycerophosphoethanolamine + Myristic acid  (cytosol)
   Genes: AWM73_RS03805

56. Lysophospholipase L1 (2-acylglycerophosphoethanolamine, n-C16:0) (periplasm), EC 3.1.1.5
   H2O + 1-Acyl-sn-glycero-3-phosphoethanolamine hexadecanoyl ⇌ H+ + Palmitate + Glycerophosphoethanolamine  (cytosol)
   Genes: AWM73_RS03805

57. Lysophospholipase L1 (2-acylglycerophosphoglycerol, n-C16:0) (periplasm), EC 3.1.1.5
   H2O + 1-Acyl-sn-glycero-3-phosphoglycerol hexadecanoyl ⇌ H+ + Palmitate + Glycerophosphoglycerol  (cytosol)
   Genes: AWM73_RS03805

58. Lysophospholipase L2 (2-acylglycerophosphoglycerol, n-C16:0), EC 3.1.1.5
   H2O + 2-Acyl-sn-glycero-3-phosphoglycerol hexadecanoyl ⇌ H+ + Palmitate + Glycerophosphoglycerol  (cytosol)
   Genes: AWM73_RS03805

59. Lysophospholipase L1 (2-acylglycerophosphoglycerol, n-C18:0) (periplasm), EC 3.1.1.5
   H2O + 1-Acyl-sn-glycero-3-phosphoglycerol octadecanoyl ⇌ H+ + ocdca + Glycerophosphoglycerol  (cytosol)
   Genes: AWM73_RS03805

60. Lysophospholipase L2 (2-acylglycerophosphoglycerol, n-C18:0), EC 3.1.1.5
   H2O + 2-Acyl-sn-glycero-3-phosphoglycerol octadecanoyl ⇌ H+ + ocdca + Glycerophosphoglycerol  (cytosol)
   Genes: AWM73_RS03805

61. Phospholipase A2 (phosphatidylethanolamine, n-C18:0) (periplasm), EC 3.1.1.4
   3 H+ + ocdca + L-2-Lysophosphatidylethanolamine → H2O + phosphatidylethanolamine dioctadecanoyl  (cytosol)

62. Lysophospholipase L1 (2-acylglycerophosphoglycerol, n-C14:1) (periplasm), EC 3.1.1.5
   H2O + 1-Acyl-sn-glycero-3-phosphoglycerol tetradec-7-enoyl ⇌ H+ + Glycerophosphoglycerol + tetradecenoate  (cytosol)
   Genes: AWM73_RS03805

63. Lysophospholipase L2 (2-acylglycerophosphoglycerol, n-C14:0), EC 3.1.1.5
   H2O + 2-Acyl-sn-glycero-3-phosphoglycerol tetradecanoyl ⇌ H+ + Glycerophosphoglycerol + Myristic acid  (cytosol)
   Genes: AWM73_RS03805

64. Lysophospholipase L2 (2-acylglycerophosphoglycerol, n-C18:1), EC 3.1.1.5
   H2O + 2-Acyl-sn-glycero-3-phosphoglycerol octadec-11-enoyl ⇌ H+ + Glycerophosphoglycerol + octadecenoate  (cytosol)
   Genes: AWM73_RS03805

65. Lysophospholipase L1 (2-acylglycerophosphoglycerol, n-C12:0) (periplasm), EC 3.1.1.5
   H2O + 1-Acyl-sn-glycero-3-phosphoglycerol dodecanoyl ⇌ H+ + ddca + Glycerophosphoglycerol  (cytosol)
   Genes: AWM73_RS03805

66. Lysophospholipase L1 (2-acylglycerophosphoglycerol, n-C14:0) (periplasm), EC 3.1.1.5
   H2O + 1-Acyl-sn-glycero-3-phosphoglycerol tetradecanoyl ⇌ H+ + Glycerophosphoglycerol + Myristic acid  (cytosol)
   Genes: AWM73_RS03805

67. Lysophospholipase L1 (2-acylglycerophosphoglycerol, n-C18:1) (periplasm), EC 3.1.1.5
   H2O + 1-Acyl-sn-glycero-3-phosphoglycerol octadec-11-enoyl ⇌ H+ + Glycerophosphoglycerol + octadecenoate  (cytosol)
   Genes: AWM73_RS03805

68. Lysophospholipase L2 (2-acylglycerophosphoglycerol, n-C16:1), EC 3.1.1.5
   H2O + 2-Acyl-sn-glycero-3-phosphoglycerol hexadec-9-enoyl ⇌ H+ + Glycerophosphoglycerol + hexadecenoate  (cytosol)
   Genes: AWM73_RS03805

69. Lysophospholipase L2 (2-acylglycerophosphoethanolamine, n-C16:1), EC 3.1.1.5
   H2O + 2-Acyl-sn-glycero-3-phosphoethanolamine hexadec-9-enoyl ⇌ H+ + Glycerophosphoethanolamine + hexadecenoate  (cytosol)
   Genes: AWM73_RS03805

70. Lysophospholipase L1 (2-acylglycerophosphoethanolamine, n-C14:1) (periplasm), EC 3.1.1.5
   H2O + 1-Acyl-sn-glycero-3-phosphoethanolamine tetradec-7-enoyl ⇌ H+ + Glycerophosphoethanolamine + tetradecenoate  (cytosol)
   Genes: AWM73_RS03805

71. 1-tetradec-7-enoyl-sn-glycerol 3-phosphate O-acyltransferase (n-C14:1), EC 2.3.1.51
   H+ + Tetradecenoyl-ACP + 1-tetradec-7-enoyl-sn-glycerol 3-phosphate → ACP + 1,2-ditetradec-7-enoyl-sn-glycerol 3-phosphate  (cytosol)
   Genes: AWM73_RS04040

72. CDP-diacylglycerol synthetase (n-C14:1), EC 2.7.7.41
   CTP + 1,2-ditetradec-7-enoyl-sn-glycerol 3-phosphate ⇌ PPi + H+ + CDP-1,2-ditetradec-7-enoylglycerol  (cytosol)
   Genes: AWM73_RS04150

73. 1-octadecanoyl-sn-glycerol 3-phosphate O-acyltransferase (n-C18:0), EC 2.3.1.51
   2 H+ + Octadecanoyl-ACP + 1-octadecanoyl-sn-glycerol 3-phosphate → ACP + 1,2-dioctadecanoyl-sn-glycerol 3-phosphate  (cytosol)
   Genes: AWM73_RS04040

74. CDP-diacylglycerol synthetase (n-C18:0), EC 2.7.7.41
   CTP + 1,2-dioctadecanoyl-sn-glycerol 3-phosphate ⇌ PPi + H+ + CDP-1,2-dioctadecanoylglycerol  (cytosol)
   Genes: AWM73_RS04150

75. diacylglycerol kinase (n-C18:0), EC 2.7.1.107
   ADP + 1,2-dioctadecanoyl-sn-glycerol 3-phosphate → ATP + 1,2-Diacyl-sn-glycerol dioctadecanoyl  (cytosol)

76. sn-Glycero-3-phosphocholine glycerophosphohydrolase, EC 3.1.4.2, 3.1.4.46
   H2O + Glycerophosphocholine → H+ + Glycerol-3-phosphate + Choline  (cytosol)
   Genes: AWM73_RS07460
   KEGG R01030

77. Lysophospholipase L2 (2-acylglycerophosphoglycerol, n-C14:1), EC 3.1.1.5
   H2O + 2-Acyl-sn-glycero-3-phosphoglycerol tetradec-7-enoyl → H+ + Glycerophosphoglycerol + tetradecenoate  (cytosol)
   Genes: AWM73_RS03805

78. Lysophospholipase L2 (2-acylglycerophosphoethanolamine, n-C14:1), EC 3.1.1.5
   H2O + 2-Acyl-sn-glycero-3-phosphoethanolamine tetradec-7-enoyl → H+ + Glycerophosphoethanolamine + tetradecenoate  (cytosol)
   Genes: AWM73_RS03805

79. Lysophospholipase L1 (2-acylglycerophosphoethanolamine, n-C18:0) (periplasm), EC 3.1.1.5
   H2O + H+ + L-2-Lysophosphatidylethanolamine → Glycerophosphoethanolamine + ocdca  (cytosol)
   Genes: AWM73_RS03805

80. Lysophospholipase L2 (2-acylglycerophosphotidate, n-C14:1), EC 3.1.1.5
   H2O + 2-tetradec-7-enoyl-sn-glycerol 3-phosphate → 2 H+ + Glycerol-3-phosphate + tetradecenoate  (cytosol)
   Genes: AWM73_RS03805

Subsystem: Glycerophospholipid metabolism